Reactions with no subsystem in Komagataella phaffii GS115 (part 42 of 129)
Subsystem of modelPP_EST (edkerk/pcSecYeastSpecies), a genome-scale metabolic model of Komagataella phaffii GS115. It holds 18090 reactions and 849 genes.

reaction | equation | compartment | EC | gene rule | PMID
r_PAS_chr4_0264_subunit_degradation | 291 H2O + 291 ATP + PAS_chr4_0264_subunit → 291 H+ + 291 Phosphate + 8 L-Glutamine + 14 L-Glutamate + 291 ADP + 4 L-Methionine + 20 L-Serine + 20 L-Alanine + 2 L-Aspartate + 17 Glycine + 8 L-Asparagine + 8 L-Arginine + 9 L-Tryptophan + 18 L-Phenylalanine + 11 L-Lysine + 7 L-Tyrosine + 8 L-Threonine + 7 L-Cysteine + 27 L-Leucine + 3 L-Histidine + 23 L-Valine + 5 L-Proline + 6 L-Isoleucine | cytoplasm | - | - | -
PAS_chr4_0264_COPII_TransM_ERGL1B_sec_Sec12p_Sar1p_Sec23p_Sec24p_Bet1p_Bos1p_complex: PAS_chr4_0264_COPII_TransM_ERGL1B_sec_Sec12p_Sar1p_Sec23p_Sec24p_Bet1p_Bos1p_complex Pre budding complex forming for soluble proteins | H2O + GTP + PAS_chr4_0264 → Phosphate + H+ + GDP + PAS_chr4_0264_COP_coated | endoplasmic reticulum | - | - | -
PAS_chr4_0264_COPII_TransM_ERGL1B_sec_Sec12p_Sar1p_Shl23p_Lst1p_Bet1p_Bos1p_complex: PAS_chr4_0264_COPII_TransM_ERGL1B_sec_Sec12p_Sar1p_Shl23p_Lst1p_Bet1p_Bos1p_complex Pre budding complex forming for soluble proteins | H2O + GTP + PAS_chr4_0264 → Phosphate + H+ + GDP + PAS_chr4_0264_COP_coated | endoplasmic reticulum | - | - | -
PAS_chr4_0264_Mature: PAS_chr4_0264 Mature | PAS_chr4_0264 → PAS_chr4_0264_mature | Golgi | - | - | -
PAS_chr4_0269_folding_n: PAS_chr4_0269 folding into n | PAS_chr4_0269_peptide → PAS_chr4_0269_folding | nucleus | - | - | -
PAS_chr4_0269_misfold_n: PAS_chr4_0269 Misfolding | PAS_chr4_0269_folding → PAS_chr4_0269_misfolding | nucleus | - | - | -
PAS_chr4_0269_degradation_misfolding_n: PAS_chr4_0269 Misfolding | PAS_chr4_0269_misfolding → PAS_chr4_0269_subunit | nucleus | - | - | -
PAS_chr4_0272_folding_m: PAS_chr4_0272 folding into m | PAS_chr4_0272_peptide → PAS_chr4_0272_folding | mitochondrion | - | - | -
PAS_chr4_0272_misfold_m: PAS_chr4_0272 Misfolding | PAS_chr4_0272_folding → PAS_chr4_0272_misfolding | mitochondrion | - | - | -
PAS_chr4_0272_degradation_misfolding_m: PAS_chr4_0272 Misfolding | PAS_chr4_0272_misfolding → PAS_chr4_0272_subunit | mitochondrion | - | - | -
PAS_chr4_0283_degradation_misfolding_c | PAS_chr4_0283_misfolding → PAS_chr4_0283_subunit | cytoplasm | - | - | -
r_PAS_chr4_0283_subunit_degradation | 222 H2O + 222 ATP + PAS_chr4_0283_subunit → 222 H+ + 222 Phosphate + 6 L-Glutamine + 10 L-Glutamate + 222 ADP + 5 L-Methionine + 14 L-Serine + 12 L-Alanine + 8 L-Aspartate + 11 Glycine + 10 L-Asparagine + 6 L-Arginine + 4 L-Tryptophan + 9 L-Phenylalanine + 13 L-Lysine + 13 L-Tyrosine + 9 L-Threonine + 14 L-Leucine + 2 L-Histidine + 7 L-Valine + 12 L-Proline + 7 L-Isoleucine | cytoplasm | - | - | -
PAS_chr4_0283_GLNG_Golgi_N_linked_glycosylation_I_sec_Och1p_complex: PAS chr4 0283 M8 GLNG Golgi N linked glycosylation I sec Och1p complex | GDP-D-mannose + PAS_chr4_0283_M8 → GDP + PAS_chr4_0283_M8_GNG_G1 | Golgi | - | - | -
PAS_chr4_0283_GLNG_Golgi_N_linked_glycosylation_II_sec_MPOLI_complex: PAS chr4 0283 M8 GLNG Golgi N linked glycosylation II sec MPOLI complex | 1.8 GDP-D-mannose + PAS_chr4_0283_M8_GNG_G1 → 1.8 GDP + PAS_chr4_0283_M8_GNG_G2 | Golgi | - | - | -
PAS_chr4_0283_GLNG_Golgi_N_linked_glycosylation_III_sec_MPoLII_complex: PAS chr4 0283 M8 GLNG Golgi N linked glycosylation III sec MPoLII complex | 6 GDP-D-mannose + PAS_chr4_0283_M8_GNG_G2 → 6 GDP + PAS_chr4_0283_M8_GNG_G3 | Golgi | - | - | -
PAS_chr4_0283_GLNG_Golgi_N_linked_glycosylation_II_sec_Mnn2pA_complex: PAS chr4 0283 M8 GLNG Golgi N linked glycosylation II sec Mnn2pA complex | 0.2 GDP-D-mannose + PAS_chr4_0283_M8_GNG_G3 → 0.2 GDP + PAS_chr4_0283_M8_GNG_G4 | Golgi | - | - | -
PAS_chr4_0283_Mature: PAS_chr4_0283_M8_GNG_G4 Mature | PAS_chr4_0283_M8_GNG_G4 → PAS_chr4_0283_M8_GNG_G4_mature | Golgi | - | - | -
PAS_chr4_0283_GLNG_Golgi_N_linked_glycosylation_II_sec_Mnn2pB_complex: PAS chr4 0283 M8 GLNG Golgi N linked glycosylation II sec Mnn2pB complex | 0.2 GDP-D-mannose + PAS_chr4_0283_M8_GNG_G3 → 0.2 GDP + PAS_chr4_0283_M8_GNG_G4 | Golgi | - | - | -
PAS_chr4_0283_GLNG_Golgi_N_linked_glycosylation_II_sec_Mnn2pC_complex: PAS chr4 0283 M8 GLNG Golgi N linked glycosylation II sec Mnn2pC complex | 0.2 GDP-D-mannose + PAS_chr4_0283_M8_GNG_G3 → 0.2 GDP + PAS_chr4_0283_M8_GNG_G4 | Golgi | - | - | -
PAS_chr4_0284_DSB_sec_BIP_NEFS_complex: PAS_chr4_0284_DSB_PDI_BIP_NEFS_complex Formation of folding complex with Kar2ATP and disulfide bond formation | 2.55 ATP + 2.55 H2O + PAS_chr4_0284 → 2.55 ADP + 2.55 Phosphate + 2.55 H+ + PAS_chr4_0284_Kar2ATPcplx | endoplasmic reticulum | - | - | -
PAS_chr4_0284_ERAD7C_sec_Dsk2p_Rad23p_Uba1p_complex: PAS chr4 0284 DSB ERAD sec Dsk2p Rad23p Uba1p complex | PAS_chr4_0284_DSB_misf_G6 → PAS_chr4_0284_misfolding | cytoplasm | - | - | -
PAS_chr4_0284_degradation_misfolding_c | PAS_chr4_0284_misfolding → PAS_chr4_0284_subunit | cytoplasm | - | - | -
r_PAS_chr4_0284_subunit_degradation | 132 H2O + 132 ATP + PAS_chr4_0284_subunit → 132 H+ + 132 Phosphate + 4 L-Glutamine + 8 L-Glutamate + 132 ADP + 4 L-Methionine + 6 L-Serine + 12 L-Alanine + 5 L-Aspartate + 4 Glycine + 3 L-Asparagine + L-Arginine + L-Tryptophan + 9 L-Phenylalanine + 9 L-Lysine + 2 L-Tyrosine + 6 L-Threonine + 2 L-Cysteine + 5 L-Leucine + 12 L-Valine + 3 L-Proline + 7 L-Isoleucine | cytoplasm | - | - | -
PAS_chr4_0284_Mature: PAS_chr4_0284_DSB Mature | PAS_chr4_0284_DSB → PAS_chr4_0284_DSB_mature | Golgi | - | - | -
PAS_chr4_0287_degradation_misfolding_c | PAS_chr4_0287_misfolding → PAS_chr4_0287_subunit | cytoplasm | - | - | -
r_PAS_chr4_0287_subunit_degradation | 769 H2O + 769 ATP + PAS_chr4_0287_subunit → 769 H+ + 769 Phosphate + 11 L-Glutamine + 23 L-Glutamate + 769 ADP + 14 L-Methionine + 51 L-Serine + 56 L-Alanine + 16 L-Aspartate + 46 Glycine + 20 L-Asparagine + 20 L-Arginine + 9 L-Tryptophan + 45 L-Phenylalanine + 31 L-Lysine + 30 L-Tyrosine + 25 L-Threonine + 11 L-Cysteine + 61 L-Leucine + 10 L-Histidine + 46 L-Valine + 24 L-Proline + 44 L-Isoleucine | cytoplasm | - | - | -
PAS_chr4_0287_GLNG_Golgi_N_linked_glycosylation_I_sec_Och1p_complex: PAS chr4 0287 M8 GLNG Golgi N linked glycosylation I sec Och1p complex | GDP-D-mannose + PAS_chr4_0287_M8 → GDP + PAS_chr4_0287_M8_GNG_G1 | Golgi | - | - | -
PAS_chr4_0287_GLNG_Golgi_N_linked_glycosylation_II_sec_MPOLI_complex: PAS chr4 0287 M8 GLNG Golgi N linked glycosylation II sec MPOLI complex | 1.8 GDP-D-mannose + PAS_chr4_0287_M8_GNG_G1 → 1.8 GDP + PAS_chr4_0287_M8_GNG_G2 | Golgi | - | - | -
PAS_chr4_0287_GLNG_Golgi_N_linked_glycosylation_III_sec_MPoLII_complex: PAS chr4 0287 M8 GLNG Golgi N linked glycosylation III sec MPoLII complex | 6 GDP-D-mannose + PAS_chr4_0287_M8_GNG_G2 → 6 GDP + PAS_chr4_0287_M8_GNG_G3 | Golgi | - | - | -
PAS_chr4_0287_GLNG_Golgi_N_linked_glycosylation_II_sec_Mnn2pA_complex: PAS chr4 0287 M8 GLNG Golgi N linked glycosylation II sec Mnn2pA complex | 0.2 GDP-D-mannose + PAS_chr4_0287_M8_GNG_G3 → 0.2 GDP + PAS_chr4_0287_M8_GNG_G4 | Golgi | - | - | -
PAS_chr4_0287_Mature: PAS_chr4_0287_M8_GNG_G4 Mature | PAS_chr4_0287_M8_GNG_G4 → PAS_chr4_0287_M8_GNG_G4_mature | Golgi | - | - | -
PAS_chr4_0287_GLNG_Golgi_N_linked_glycosylation_II_sec_Mnn2pB_complex: PAS chr4 0287 M8 GLNG Golgi N linked glycosylation II sec Mnn2pB complex | 0.2 GDP-D-mannose + PAS_chr4_0287_M8_GNG_G3 → 0.2 GDP + PAS_chr4_0287_M8_GNG_G4 | Golgi | - | - | -
PAS_chr4_0287_GLNG_Golgi_N_linked_glycosylation_II_sec_Mnn2pC_complex: PAS chr4 0287 M8 GLNG Golgi N linked glycosylation II sec Mnn2pC complex | 0.2 GDP-D-mannose + PAS_chr4_0287_M8_GNG_G3 → 0.2 GDP + PAS_chr4_0287_M8_GNG_G4 | Golgi | - | - | -
PAS_chr4_0302_folding_n: PAS_chr4_0302 folding into n | PAS_chr4_0302_peptide → PAS_chr4_0302_folding | nucleus | - | - | -
PAS_chr4_0302_misfold_n: PAS_chr4_0302 Misfolding | PAS_chr4_0302_folding → PAS_chr4_0302_misfolding | nucleus | - | - | -
PAS_chr4_0302_degradation_misfolding_n: PAS_chr4_0302 Misfolding | PAS_chr4_0302_misfolding → PAS_chr4_0302_subunit | nucleus | - | - | -
PAS_chr4_0311_folding_m: PAS_chr4_0311 folding into m | PAS_chr4_0311_peptide → PAS_chr4_0311_folding | mitochondrion | - | - | -
PAS_chr4_0311_misfold_m: PAS_chr4_0311 Misfolding | PAS_chr4_0311_folding → PAS_chr4_0311_misfolding | mitochondrion | - | - | -
PAS_chr4_0311_degradation_misfolding_m: PAS_chr4_0311 Misfolding | PAS_chr4_0311_misfolding → PAS_chr4_0311_subunit | mitochondrion | - | - | -
PAS_chr4_0323_folding_n: PAS_chr4_0323 folding into n | PAS_chr4_0323_peptide → PAS_chr4_0323_folding | nucleus | - | - | -
PAS_chr4_0323_misfold_n: PAS_chr4_0323 Misfolding | PAS_chr4_0323_folding → PAS_chr4_0323_misfolding | nucleus | - | - | -
PAS_chr4_0323_degradation_misfolding_n: PAS_chr4_0323 Misfolding | PAS_chr4_0323_misfolding → PAS_chr4_0323_subunit | nucleus | - | - | -
PAS_chr4_0337_folding_vm: PAS_chr4_0337 folding into vm | PAS_chr4_0337_peptide → PAS_chr4_0337_folding | vacuolar membrane | - | - | -
PAS_chr4_0337_misfold_vm: PAS_chr4_0337 Misfolding | PAS_chr4_0337_folding → PAS_chr4_0337_misfolding | vacuolar membrane | - | - | -
PAS_chr4_0337_degradation_misfolding_vm: PAS_chr4_0337 Misfolding | PAS_chr4_0337_misfolding → PAS_chr4_0337_subunit | vacuolar membrane | - | - | -
PAS_chr4_0342_degradation_misfolding_c | PAS_chr4_0342_misfolding → PAS_chr4_0342_subunit | cytoplasm | - | - | -
r_PAS_chr4_0342_subunit_degradation | 1293 H2O + 1293 ATP + PAS_chr4_0342_subunit → 1293 H+ + 1293 Phosphate + 39 L-Glutamine + 51 L-Glutamate + 1293 ADP + 17 L-Methionine + 99 L-Serine + 53 L-Alanine + 71 L-Aspartate + 65 Glycine + 65 L-Asparagine + 32 L-Arginine + 13 L-Tryptophan + 52 L-Phenylalanine + 43 L-Lysine + 58 L-Tyrosine + 76 L-Threonine + 7 L-Cysteine + 79 L-Leucine + 19 L-Histidine + 67 L-Valine + 36 L-Proline + 54 L-Isoleucine | cytoplasm | - | - | -
PAS_chr4_0342_GLNG_Golgi_N_linked_glycosylation_I_sec_Och1p_complex: PAS chr4 0342 M8 GLNG Golgi N linked glycosylation I sec Och1p complex | 8 GDP-D-mannose + PAS_chr4_0342_M8 → 8 GDP + PAS_chr4_0342_M8_GNG_G1 | Golgi | - | - | -
PAS_chr4_0342_GLNG_Golgi_N_linked_glycosylation_II_sec_MPOLI_complex: PAS chr4 0342 M8 GLNG Golgi N linked glycosylation II sec MPOLI complex | 14.4 GDP-D-mannose + PAS_chr4_0342_M8_GNG_G1 → 14.4 GDP + PAS_chr4_0342_M8_GNG_G2 | Golgi | - | - | -
PAS_chr4_0342_GLNG_Golgi_N_linked_glycosylation_III_sec_MPoLII_complex: PAS chr4 0342 M8 GLNG Golgi N linked glycosylation III sec MPoLII complex | 48 GDP-D-mannose + PAS_chr4_0342_M8_GNG_G2 → 48 GDP + PAS_chr4_0342_M8_GNG_G3 | Golgi | - | - | -
PAS_chr4_0342_GLNG_Golgi_N_linked_glycosylation_II_sec_Mnn2pA_complex: PAS chr4 0342 M8 GLNG Golgi N linked glycosylation II sec Mnn2pA complex | 1.6 GDP-D-mannose + PAS_chr4_0342_M8_GNG_G3 → 1.6 GDP + PAS_chr4_0342_M8_GNG_G4 | Golgi | - | - | -
PAS_chr4_0342_Mature: PAS_chr4_0342_M8_GNG_G4 Mature | PAS_chr4_0342_M8_GNG_G4 → PAS_chr4_0342_M8_GNG_G4_mature | Golgi | - | - | -
PAS_chr4_0342_GLNG_Golgi_N_linked_glycosylation_II_sec_Mnn2pB_complex: PAS chr4 0342 M8 GLNG Golgi N linked glycosylation II sec Mnn2pB complex | 1.6 GDP-D-mannose + PAS_chr4_0342_M8_GNG_G3 → 1.6 GDP + PAS_chr4_0342_M8_GNG_G4 | Golgi | - | - | -
PAS_chr4_0342_GLNG_Golgi_N_linked_glycosylation_II_sec_Mnn2pC_complex: PAS chr4 0342 M8 GLNG Golgi N linked glycosylation II sec Mnn2pC complex | 1.6 GDP-D-mannose + PAS_chr4_0342_M8_GNG_G3 → 1.6 GDP + PAS_chr4_0342_M8_GNG_G4 | Golgi | - | - | -
PAS_chr4_0347_misfold_ERAD_sec_Kar2p_complex: PAS chr4 0347 ERAD misfold sec Kar2p complex | 10 ATP + 10 H2O + PAS_chr4_0347 → 10 ADP + 10 Phosphate + 10 H+ + PAS_chr4_0347_misf | endoplasmic reticulum | - | - | -
PAS_chr4_0347_ERAD2B | PAS_chr4_0347_misf → PAS_chr4_0347_misf_G1 | endoplasmic reticulum | - | - | -
PAS_chr4_0347_ERAD3B: PAS_chr4_0347_ER no real function3 | PAS_chr4_0347_misf_G1 → PAS_chr4_0347_misf_G2 | endoplasmic reticulum | - | - | -
PAS_chr4_0347_ERAD4B: PAS_chr4_0347_ER no real function4 | PAS_chr4_0347_misf_G2 → PAS_chr4_0347_misf_G3 | endoplasmic reticulum | - | - | -
PAS_chr4_0347_ERAD5B: PAS chr4 0347 GPImisfoldII | PAS_chr4_0347_misf_G3 → PAS_chr4_0347_misf_G4 | endoplasmic reticulum | - | - | -
PAS_chr4_0347_ERADL_sec_Ubc6p_Ubc7p_Yos9p_Hrd1p_Hrd3p_Der1p_Usa1p_complex: PAS_chr4_0347_Survaliancecplx formation of misfoled protein_Yos9p_Hrd3p_Hrd1p_Usa1p_Der1p | PAS_chr4_0347_misf_G4 → PAS_chr4_0347_misf_G5 | endoplasmic reticulum | - | - | -
PAS_chr4_0347_cycle_accumulation | PAS_chr4_0347_misf → PAS_chr4_0347_misf2 | endoplasmic reticulum | - | - | -
PAS_chr4_0347_cycle_accumulation_sec_acc_Kar2p_complex: PAS chr4 0347 cycle accumulation sec acc kar2p complex | 100 ATP + 100 H2O + PAS_chr4_0347_misf2 → 100 ADP + 100 Phosphate + 100 H+ + PAS_chr4_0347_misfolding_acc | endoplasmic reticulum | - | - | -
PAS_chr4_0347_ERAD7C_sec_Dsk2p_Rad23p_Uba1p_complex: PAS chr4 0347 ERAD sec Dsk2p Rad23p Uba1p complex | PAS_chr4_0347_misf_G6 → PAS_chr4_0347_misfolding | cytoplasm | - | - | -
PAS_chr4_0347_degradation_misfolding_c | PAS_chr4_0347_misfolding → PAS_chr4_0347_subunit | cytoplasm | - | - | -
r_PAS_chr4_0347_subunit_degradation | 509 H2O + 509 ATP + PAS_chr4_0347_subunit → 509 H+ + 509 Phosphate + 26 L-Glutamine + 23 L-Glutamate + 509 ADP + 4 L-Methionine + 35 L-Serine + 22 L-Alanine + 13 L-Aspartate + 21 Glycine + 18 L-Asparagine + 13 L-Arginine + 4 L-Tryptophan + 19 L-Phenylalanine + 37 L-Lysine + 17 L-Tyrosine + 21 L-Threonine + L-Cysteine + 56 L-Leucine + 4 L-Histidine + 19 L-Valine + 8 L-Proline + 32 L-Isoleucine | cytoplasm | - | - | -
PAS_chr4_0347_COPII_normal_ERGL1A_sec_Sec12p_Sar1p_Sec23p_Sec24p_Erv29p_Bet1p_Bos1p_complex: PAS_chr4_0347_s_COPII_normal_ERGL1A_sec_Sec12p_Sar1p_Sec23p_Sec24p_Erv29p_Bet1p_Bos1p_complex Pre budding complex forming for soluble proteins | H2O + GTP + PAS_chr4_0347 → Phosphate + H+ + GDP + PAS_chr4_0347_COP_coated | endoplasmic reticulum | - | - | -
PAS_chr4_0347_COPII_normal_ERGL1A_sec_Sec12p_Sar1p_Shl23p_Lst1p_Erv29p_Bet1p_Bos1p_complex: PAS_chr4_0347_s_COPII_normal_ERGL1A_sec_Sec12p_Sar1p_Shl23p_Lst1p_Erv29p_Bet1p_Bos1p_complex Pre budding complex forming for soluble proteins | H2O + GTP + PAS_chr4_0347 → Phosphate + H+ + GDP + PAS_chr4_0347_COP_coated | endoplasmic reticulum | - | - | -
PAS_chr4_0347_Mature: PAS_chr4_0347 Mature | PAS_chr4_0347 → PAS_chr4_0347_mature | Golgi | - | - | -
PAS_chr4_0355_DSB_sec_BIP_NEFS_complex: PAS_chr4_0355_DSB_PDI_BIP_NEFS_complex Formation of folding complex with Kar2ATP and disulfide bond formation | 4.6 ATP + 4.6 H2O + PAS_chr4_0355 → 4.6 ADP + 4.6 Phosphate + 4.6 H+ + PAS_chr4_0355_Kar2ATPcplx | endoplasmic reticulum | - | - | -
PAS_chr4_0355_ERAD7C_sec_Dsk2p_Rad23p_Uba1p_complex: PAS chr4 0355 DSB ERAD sec Dsk2p Rad23p Uba1p complex | PAS_chr4_0355_DSB_misf_G6 → PAS_chr4_0355_misfolding | cytoplasm | - | - | -
PAS_chr4_0355_degradation_misfolding_c | PAS_chr4_0355_misfolding → PAS_chr4_0355_subunit | cytoplasm | - | - | -
r_PAS_chr4_0355_subunit_degradation | 239 H2O + 239 ATP + PAS_chr4_0355_subunit → 239 H+ + 239 Phosphate + 7 L-Glutamine + 13 L-Glutamate + 239 ADP + 4 L-Methionine + 14 L-Serine + 11 L-Alanine + 13 L-Aspartate + 7 Glycine + 14 L-Asparagine + 6 L-Arginine + L-Tryptophan + 8 L-Phenylalanine + 18 L-Lysine + 4 L-Tyrosine + 7 L-Threonine + 8 L-Cysteine + 18 L-Leucine + 6 L-Histidine + 11 L-Valine + 8 L-Proline + 7 L-Isoleucine | cytoplasm | - | - | -
PAS_chr4_0355_Mature: PAS_chr4_0355_DSB Mature | PAS_chr4_0355_DSB → PAS_chr4_0355_DSB_mature | Golgi | - | - | -
PAS_chr4_0368_misfold_ERAD_sec_Kar2p_complex: PAS chr4 0368 ERAD misfold sec Kar2p complex | 8 ATP + 8 H2O + PAS_chr4_0368 → 8 ADP + 8 Phosphate + 8 H+ + PAS_chr4_0368_misf | endoplasmic reticulum | - | - | -
PAS_chr4_0368_ERAD2B | PAS_chr4_0368_misf → PAS_chr4_0368_misf_G1 | endoplasmic reticulum | - | - | -
PAS_chr4_0368_ERAD3B: PAS_chr4_0368_ER no real function3 | PAS_chr4_0368_misf_G1 → PAS_chr4_0368_misf_G2 | endoplasmic reticulum | - | - | -
PAS_chr4_0368_ERAD4B: PAS_chr4_0368_ER no real function4 | PAS_chr4_0368_misf_G2 → PAS_chr4_0368_misf_G3 | endoplasmic reticulum | - | - | -
PAS_chr4_0368_ERAD5B: PAS chr4 0368 GPImisfoldII | PAS_chr4_0368_misf_G3 → PAS_chr4_0368_misf_G4 | endoplasmic reticulum | - | - | -
PAS_chr4_0368_ERADM_sec_Ubc6p_Ubc7p_Hrd1p_Hrd3p_Der1p_complex: PAS chr4 0368 sec Ubc6p Ubc7p Hrd1p Hrd3p Der1p complex | PAS_chr4_0368_misf_G4 → PAS_chr4_0368_misf_G5 | endoplasmic reticulum | - | - | -
PAS_chr4_0368_ERADM2_sec_Ubc6p_Ubc7p_Doa10p_complex | PAS_chr4_0368_misf_G4 → PAS_chr4_0368_misf_G5 | endoplasmic reticulum | - | - | -
PAS_chr4_0368_cycle_accumulation | PAS_chr4_0368_misf → PAS_chr4_0368_misf2 | endoplasmic reticulum | - | - | -
PAS_chr4_0368_cycle_accumulation_sec_acc_Kar2p_complex: PAS chr4 0368 cycle accumulation sec acc kar2p complex | 80 ATP + 80 H2O + PAS_chr4_0368_misf2 → 80 ADP + 80 Phosphate + 80 H+ + PAS_chr4_0368_misfolding_acc | endoplasmic reticulum | - | - | -
PAS_chr4_0368_ERAD7C_sec_Dsk2p_Rad23p_Uba1p_complex: PAS chr4 0368 ERAD sec Dsk2p Rad23p Uba1p complex | PAS_chr4_0368_misf_G6 → PAS_chr4_0368_misfolding | cytoplasm | - | - | -
PAS_chr4_0368_degradation_misfolding_c | PAS_chr4_0368_misfolding → PAS_chr4_0368_subunit | cytoplasm | - | - | -
r_PAS_chr4_0368_subunit_degradation | 409 H2O + 409 ATP + PAS_chr4_0368_subunit → 409 H+ + 409 Phosphate + 10 L-Glutamine + 14 L-Glutamate + 409 ADP + 5 L-Methionine + 33 L-Serine + 29 L-Alanine + 8 L-Aspartate + 21 Glycine + 12 L-Asparagine + 12 L-Arginine + 5 L-Tryptophan + 9 L-Phenylalanine + 22 L-Lysine + 10 L-Tyrosine + 25 L-Threonine + 35 L-Leucine + 5 L-Histidine + 32 L-Valine + 11 L-Proline + 18 L-Isoleucine | cytoplasm | - | - | -
PAS_chr4_0368_COPII_TransM_ERGL1B_sec_Sec12p_Sar1p_Sec23p_Sec24p_Bet1p_Bos1p_complex: PAS_chr4_0368_COPII_TransM_ERGL1B_sec_Sec12p_Sar1p_Sec23p_Sec24p_Bet1p_Bos1p_complex Pre budding complex forming for soluble proteins | H2O + GTP + PAS_chr4_0368 → Phosphate + H+ + GDP + PAS_chr4_0368_COP_coated | endoplasmic reticulum | - | - | -
PAS_chr4_0368_COPII_TransM_ERGL1B_sec_Sec12p_Sar1p_Shl23p_Lst1p_Bet1p_Bos1p_complex: PAS_chr4_0368_COPII_TransM_ERGL1B_sec_Sec12p_Sar1p_Shl23p_Lst1p_Bet1p_Bos1p_complex Pre budding complex forming for soluble proteins | H2O + GTP + PAS_chr4_0368 → Phosphate + H+ + GDP + PAS_chr4_0368_COP_coated | endoplasmic reticulum | - | - | -
PAS_chr4_0368_Mature: PAS_chr4_0368 Mature | PAS_chr4_0368 → PAS_chr4_0368_mature | Golgi | - | - | -
PAS_chr4_0398_misfold_ERAD_sec_Kar2p_complex: PAS chr4 0398 ERAD misfold sec Kar2p complex | 7 ATP + 7 H2O + PAS_chr4_0398 → 7 ADP + 7 Phosphate + 7 H+ + PAS_chr4_0398_misf | endoplasmic reticulum | - | - | -
PAS_chr4_0398_ERAD2B | PAS_chr4_0398_misf → PAS_chr4_0398_misf_G1 | endoplasmic reticulum | - | - | -
PAS_chr4_0398_ERAD3B: PAS_chr4_0398_ER no real function3 | PAS_chr4_0398_misf_G1 → PAS_chr4_0398_misf_G2 | endoplasmic reticulum | - | - | -
PAS_chr4_0398_ERAD4B: PAS_chr4_0398_ER no real function4 | PAS_chr4_0398_misf_G2 → PAS_chr4_0398_misf_G3 | endoplasmic reticulum | - | - | -
PAS_chr4_0398_ERAD5B: PAS chr4 0398 GPImisfoldII | PAS_chr4_0398_misf_G3 → PAS_chr4_0398_misf_G4 | endoplasmic reticulum | - | - | -
PAS_chr4_0398_ERADL_sec_Ubc6p_Ubc7p_Yos9p_Hrd1p_Hrd3p_Der1p_Usa1p_complex: PAS_chr4_0398_Survaliancecplx formation of misfoled protein_Yos9p_Hrd3p_Hrd1p_Usa1p_Der1p | PAS_chr4_0398_misf_G4 → PAS_chr4_0398_misf_G5 | endoplasmic reticulum | - | - | -
PAS_chr4_0398_cycle_accumulation | PAS_chr4_0398_misf → PAS_chr4_0398_misf2 | endoplasmic reticulum | - | - | -
PAS_chr4_0398_cycle_accumulation_sec_acc_Kar2p_complex: PAS chr4 0398 cycle accumulation sec acc kar2p complex | 70 ATP + 70 H2O + PAS_chr4_0398_misf2 → 70 ADP + 70 Phosphate + 70 H+ + PAS_chr4_0398_misfolding_acc | endoplasmic reticulum | - | - | -
PAS_chr4_0398_ERAD7C_sec_Dsk2p_Rad23p_Uba1p_complex: PAS chr4 0398 ERAD sec Dsk2p Rad23p Uba1p complex | PAS_chr4_0398_misf_G6 → PAS_chr4_0398_misfolding | cytoplasm | - | - | -
PAS_chr4_0398_degradation_misfolding_c | PAS_chr4_0398_misfolding → PAS_chr4_0398_subunit | cytoplasm | - | - | -
r_PAS_chr4_0398_subunit_degradation | 328 H2O + 328 ATP + PAS_chr4_0398_subunit → 328 H+ + 328 Phosphate + 8 L-Glutamine + 19 L-Glutamate + 328 ADP + 11 L-Methionine + 21 L-Serine + 29 L-Alanine + 7 L-Aspartate + 23 Glycine + 5 L-Asparagine + 9 L-Arginine + L-Tryptophan + 5 L-Phenylalanine + 17 L-Lysine + 7 L-Tyrosine + 14 L-Threonine + 8 L-Cysteine + 25 L-Leucine + 3 L-Histidine + 16 L-Valine + 10 L-Proline + 16 L-Isoleucine | cytoplasm | - | - | -
PAS_chr4_0398_COPII_normal_ERGL1A_sec_Sec12p_Sar1p_Sec23p_Sec24p_Erv29p_Bet1p_Bos1p_complex: PAS_chr4_0398_s_COPII_normal_ERGL1A_sec_Sec12p_Sar1p_Sec23p_Sec24p_Erv29p_Bet1p_Bos1p_complex Pre budding complex forming for soluble proteins | H2O + GTP + PAS_chr4_0398 → Phosphate + H+ + GDP + PAS_chr4_0398_COP_coated | endoplasmic reticulum | - | - | -
PAS_chr4_0398_COPII_normal_ERGL1A_sec_Sec12p_Sar1p_Shl23p_Lst1p_Erv29p_Bet1p_Bos1p_complex: PAS_chr4_0398_s_COPII_normal_ERGL1A_sec_Sec12p_Sar1p_Shl23p_Lst1p_Erv29p_Bet1p_Bos1p_complex Pre budding complex forming for soluble proteins | H2O + GTP + PAS_chr4_0398 → Phosphate + H+ + GDP + PAS_chr4_0398_COP_coated | endoplasmic reticulum | - | - | -
PAS_chr4_0398_Mature: PAS_chr4_0398 Mature | PAS_chr4_0398 → PAS_chr4_0398_mature | Golgi | - | - | -
PAS_chr4_0416_folding_m: PAS_chr4_0416 folding into m | PAS_chr4_0416_peptide → PAS_chr4_0416_folding | mitochondrion | - | - | -
PAS_chr4_0416_misfold_m: PAS_chr4_0416 Misfolding | PAS_chr4_0416_folding → PAS_chr4_0416_misfolding | mitochondrion | - | - | -
PAS_chr4_0416_degradation_misfolding_m: PAS_chr4_0416 Misfolding | PAS_chr4_0416_misfolding → PAS_chr4_0416_subunit | mitochondrion | - | - | -
PAS_chr4_0419_folding_n: PAS_chr4_0419 folding into n | PAS_chr4_0419_peptide → PAS_chr4_0419_folding | nucleus | - | - | -
PAS_chr4_0419_misfold_n: PAS_chr4_0419 Misfolding | PAS_chr4_0419_folding → PAS_chr4_0419_misfolding | nucleus | - | - | -
PAS_chr4_0419_degradation_misfolding_n: PAS_chr4_0419 Misfolding | PAS_chr4_0419_misfolding → PAS_chr4_0419_subunit | nucleus | - | - | -
PAS_chr4_0422_DSB_sec_BIP_NEFS_complex: PAS_chr4_0422_DSB_PDI_BIP_NEFS_complex Formation of folding complex with Kar2ATP and disulfide bond formation | 2 ATP + 2 H2O + PAS_chr4_0422 → 2 ADP + 2 Phosphate + 2 H+ + PAS_chr4_0422_Kar2ATPcplx | endoplasmic reticulum | - | - | -
PAS_chr4_0422_degradation_misfolding_c | PAS_chr4_0422_misfolding → PAS_chr4_0422_subunit | cytoplasm | - | - | -
r_PAS_chr4_0422_subunit_degradation | 104 H2O + 104 ATP + PAS_chr4_0422_subunit → 104 H+ + 104 Phosphate + 5 L-Glutamine + 7 L-Glutamate + 104 ADP + 2 L-Methionine + 4 L-Serine + 3 L-Alanine + 4 L-Aspartate + 4 Glycine + 4 L-Asparagine + 2 L-Arginine + 3 L-Tryptophan + 5 L-Phenylalanine + 8 L-Lysine + 4 L-Tyrosine + 4 L-Threonine + 4 L-Cysteine + 4 L-Leucine + 2 L-Histidine + 5 L-Valine + 4 L-Proline + 3 L-Isoleucine | cytoplasm | - | - | -
PAS_chr4_0422_GLNG_Golgi_N_linked_glycosylation_I_sec_Och1p_complex: PAS chr4 0422 DSB M8 GLNG Golgi N linked glycosylation I sec Och1p complex | GDP-D-mannose + PAS_chr4_0422_DSB_M8 → GDP + PAS_chr4_0422_DSB_M8_GNG_G1 | Golgi | - | - | -
PAS_chr4_0422_GLNG_Golgi_N_linked_glycosylation_II_sec_MPOLI_complex: PAS chr4 0422 DSB M8 GLNG Golgi N linked glycosylation II sec MPOLI complex | 1.8 GDP-D-mannose + PAS_chr4_0422_DSB_M8_GNG_G1 → 1.8 GDP + PAS_chr4_0422_DSB_M8_GNG_G2 | Golgi | - | - | -
PAS_chr4_0422_GLNG_Golgi_N_linked_glycosylation_III_sec_MPoLII_complex: PAS chr4 0422 DSB M8 GLNG Golgi N linked glycosylation III sec MPoLII complex | 6 GDP-D-mannose + PAS_chr4_0422_DSB_M8_GNG_G2 → 6 GDP + PAS_chr4_0422_DSB_M8_GNG_G3 | Golgi | - | - | -
PAS_chr4_0422_GLNG_Golgi_N_linked_glycosylation_II_sec_Mnn2pA_complex: PAS chr4 0422 DSB M8 GLNG Golgi N linked glycosylation II sec Mnn2pA complex | 0.2 GDP-D-mannose + PAS_chr4_0422_DSB_M8_GNG_G3 → 0.2 GDP + PAS_chr4_0422_DSB_M8_GNG_G4 | Golgi | - | - | -
PAS_chr4_0422_Mature: PAS_chr4_0422_DSB_M8_GNG_G4 Mature | PAS_chr4_0422_DSB_M8_GNG_G4 → PAS_chr4_0422_DSB_M8_GNG_G4_mature | Golgi | - | - | -
PAS_chr4_0422_GLNG_Golgi_N_linked_glycosylation_II_sec_Mnn2pB_complex: PAS chr4 0422 DSB M8 GLNG Golgi N linked glycosylation II sec Mnn2pB complex | 0.2 GDP-D-mannose + PAS_chr4_0422_DSB_M8_GNG_G3 → 0.2 GDP + PAS_chr4_0422_DSB_M8_GNG_G4 | Golgi | - | - | -
PAS_chr4_0422_GLNG_Golgi_N_linked_glycosylation_II_sec_Mnn2pC_complex: PAS chr4 0422 DSB M8 GLNG Golgi N linked glycosylation II sec Mnn2pC complex | 0.2 GDP-D-mannose + PAS_chr4_0422_DSB_M8_GNG_G3 → 0.2 GDP + PAS_chr4_0422_DSB_M8_GNG_G4 | Golgi | - | - | -
PAS_chr4_0439_degradation_misfolding_c | PAS_chr4_0439_misfolding → PAS_chr4_0439_subunit | cytoplasm | - | - | -
r_PAS_chr4_0439_subunit_degradation | 861 H2O + 861 ATP + PAS_chr4_0439_subunit → 861 H+ + 861 Phosphate + 15 L-Glutamine + 29 L-Glutamate + 861 ADP + 24 L-Methionine + 58 L-Serine + 55 L-Alanine + 16 L-Aspartate + 50 Glycine + 23 L-Asparagine + 15 L-Arginine + 16 L-Tryptophan + 32 L-Phenylalanine + 29 L-Lysine + 35 L-Tyrosine + 44 L-Threonine + 12 L-Cysteine + 68 L-Leucine + 12 L-Histidine + 57 L-Valine + 21 L-Proline + 53 L-Isoleucine | cytoplasm | - | - | -
PAS_chr4_0439_GLOG_Golgi_O_linked_manosylation_I_sec_KTR_complex: PAS chr4 0439 OG M1 GLOG Golgi O linked manosylation I sec KTR complex | 4 GDP-D-mannose + PAS_chr4_0439_OG_M1 → 4 GDP + PAS_chr4_0439_OG_M1_GOG_G1 | Golgi | - | - | -
PAS_chr4_0439_Mature: PAS_chr4_0439_OG_M1_GOG_G1 Mature | PAS_chr4_0439_OG_M1_GOG_G1 → PAS_chr4_0439_OG_M1_GOG_G1_mature | Golgi | - | - | -
PAS_chr4_0449_folding_m: PAS_chr4_0449 folding into m | PAS_chr4_0449_peptide → PAS_chr4_0449_folding | mitochondrion | - | - | -
PAS_chr4_0449_misfold_m: PAS_chr4_0449 Misfolding | PAS_chr4_0449_folding → PAS_chr4_0449_misfolding | mitochondrion | - | - | -
PAS_chr4_0449_degradation_misfolding_m: PAS_chr4_0449 Misfolding | PAS_chr4_0449_misfolding → PAS_chr4_0449_subunit | mitochondrion | - | - | -
PAS_chr4_0450_degradation_misfolding_c | PAS_chr4_0450_misfolding → PAS_chr4_0450_subunit | cytoplasm | - | - | -
r_PAS_chr4_0450_subunit_degradation | 809 H2O + 809 ATP + PAS_chr4_0450_subunit → 809 H+ + 809 Phosphate + 17 L-Glutamine + 66 L-Glutamate + 809 ADP + 11 L-Methionine + 37 L-Serine + 29 L-Alanine + 44 L-Aspartate + 31 Glycine + 34 L-Asparagine + 36 L-Arginine + 6 L-Tryptophan + 29 L-Phenylalanine + 69 L-Lysine + 19 L-Tyrosine + 24 L-Threonine + 9 L-Cysteine + 53 L-Leucine + 12 L-Histidine + 39 L-Valine + 25 L-Proline + 34 L-Isoleucine | cytoplasm | - | - | -
PAS_chr4_0450_GLNG_Golgi_N_linked_glycosylation_I_sec_Och1p_complex: PAS chr4 0450 M8 GLNG Golgi N linked glycosylation I sec Och1p complex | GDP-D-mannose + PAS_chr4_0450_M8 → GDP + PAS_chr4_0450_M8_GNG_G1 | Golgi | - | - | -
PAS_chr4_0450_GLNG_Golgi_N_linked_glycosylation_II_sec_MPOLI_complex: PAS chr4 0450 M8 GLNG Golgi N linked glycosylation II sec MPOLI complex | 1.8 GDP-D-mannose + PAS_chr4_0450_M8_GNG_G1 → 1.8 GDP + PAS_chr4_0450_M8_GNG_G2 | Golgi | - | - | -
PAS_chr4_0450_GLNG_Golgi_N_linked_glycosylation_III_sec_MPoLII_complex: PAS chr4 0450 M8 GLNG Golgi N linked glycosylation III sec MPoLII complex | 6 GDP-D-mannose + PAS_chr4_0450_M8_GNG_G2 → 6 GDP + PAS_chr4_0450_M8_GNG_G3 | Golgi | - | - | -
PAS_chr4_0450_GLNG_Golgi_N_linked_glycosylation_II_sec_Mnn2pA_complex: PAS chr4 0450 M8 GLNG Golgi N linked glycosylation II sec Mnn2pA complex | 0.2 GDP-D-mannose + PAS_chr4_0450_M8_GNG_G3 → 0.2 GDP + PAS_chr4_0450_M8_GNG_G4 | Golgi | - | - | -
PAS_chr4_0450_Mature: PAS_chr4_0450_M8_GNG_G4 Mature | PAS_chr4_0450_M8_GNG_G4 → PAS_chr4_0450_M8_GNG_G4_mature | Golgi | - | - | -
PAS_chr4_0450_GLNG_Golgi_N_linked_glycosylation_II_sec_Mnn2pB_complex: PAS chr4 0450 M8 GLNG Golgi N linked glycosylation II sec Mnn2pB complex | 0.2 GDP-D-mannose + PAS_chr4_0450_M8_GNG_G3 → 0.2 GDP + PAS_chr4_0450_M8_GNG_G4 | Golgi | - | - | -
PAS_chr4_0450_GLNG_Golgi_N_linked_glycosylation_II_sec_Mnn2pC_complex: PAS chr4 0450 M8 GLNG Golgi N linked glycosylation II sec Mnn2pC complex | 0.2 GDP-D-mannose + PAS_chr4_0450_M8_GNG_G3 → 0.2 GDP + PAS_chr4_0450_M8_GNG_G4 | Golgi | - | - | -
PAS_chr4_0451_degradation_misfolding_c | PAS_chr4_0451_misfolding → PAS_chr4_0451_subunit | cytoplasm | - | - | -
r_PAS_chr4_0451_subunit_degradation | 820 H2O + 820 ATP + PAS_chr4_0451_subunit → 820 H+ + 820 Phosphate + 17 L-Glutamine + 69 L-Glutamate + 820 ADP + 7 L-Methionine + 53 L-Serine + 36 L-Alanine + 34 L-Aspartate + 30 Glycine + 21 L-Asparagine + 27 L-Arginine + 8 L-Tryptophan + 27 L-Phenylalanine + 66 L-Lysine + 21 L-Tyrosine + 34 L-Threonine + 10 L-Cysteine + 57 L-Leucine + 12 L-Histidine + 49 L-Valine + 27 L-Proline + 27 L-Isoleucine | cytoplasm | - | - | -
PAS_chr4_0451_GLNG_Golgi_N_linked_glycosylation_I_sec_Och1p_complex: PAS chr4 0451 M8 GLNG Golgi N linked glycosylation I sec Och1p complex | GDP-D-mannose + PAS_chr4_0451_M8 → GDP + PAS_chr4_0451_M8_GNG_G1 | Golgi | - | - | -
PAS_chr4_0451_GLNG_Golgi_N_linked_glycosylation_II_sec_MPOLI_complex: PAS chr4 0451 M8 GLNG Golgi N linked glycosylation II sec MPOLI complex | 1.8 GDP-D-mannose + PAS_chr4_0451_M8_GNG_G1 → 1.8 GDP + PAS_chr4_0451_M8_GNG_G2 | Golgi | - | - | -
PAS_chr4_0451_GLNG_Golgi_N_linked_glycosylation_III_sec_MPoLII_complex: PAS chr4 0451 M8 GLNG Golgi N linked glycosylation III sec MPoLII complex | 6 GDP-D-mannose + PAS_chr4_0451_M8_GNG_G2 → 6 GDP + PAS_chr4_0451_M8_GNG_G3 | Golgi | - | - | -
PAS_chr4_0451_GLNG_Golgi_N_linked_glycosylation_II_sec_Mnn2pA_complex: PAS chr4 0451 M8 GLNG Golgi N linked glycosylation II sec Mnn2pA complex | 0.2 GDP-D-mannose + PAS_chr4_0451_M8_GNG_G3 → 0.2 GDP + PAS_chr4_0451_M8_GNG_G4 | Golgi | - | - | -
PAS_chr4_0451_Mature: PAS_chr4_0451_M8_GNG_G4 Mature | PAS_chr4_0451_M8_GNG_G4 → PAS_chr4_0451_M8_GNG_G4_mature | Golgi | - | - | -
PAS_chr4_0451_GLNG_Golgi_N_linked_glycosylation_II_sec_Mnn2pB_complex: PAS chr4 0451 M8 GLNG Golgi N linked glycosylation II sec Mnn2pB complex | 0.2 GDP-D-mannose + PAS_chr4_0451_M8_GNG_G3 → 0.2 GDP + PAS_chr4_0451_M8_GNG_G4 | Golgi | - | - | -
PAS_chr4_0451_GLNG_Golgi_N_linked_glycosylation_II_sec_Mnn2pC_complex: PAS chr4 0451 M8 GLNG Golgi N linked glycosylation II sec Mnn2pC complex | 0.2 GDP-D-mannose + PAS_chr4_0451_M8_GNG_G3 → 0.2 GDP + PAS_chr4_0451_M8_GNG_G4 | Golgi | - | - | -
PAS_chr4_0465_degradation_misfolding_c | PAS_chr4_0465_misfolding → PAS_chr4_0465_subunit | cytoplasm | - | - | -
r_PAS_chr4_0465_subunit_degradation | 608 H2O + 608 ATP + PAS_chr4_0465_subunit → 608 H+ + 608 Phosphate + 19 L-Glutamine + 24 L-Glutamate + 608 ADP + 9 L-Methionine + 31 L-Serine + 24 L-Alanine + 33 L-Aspartate + 36 Glycine + 19 L-Asparagine + 22 L-Arginine + 12 L-Tryptophan + 32 L-Phenylalanine + 31 L-Lysine + 26 L-Tyrosine + 24 L-Threonine + 5 L-Cysteine + 49 L-Leucine + 10 L-Histidine + 25 L-Valine + 14 L-Proline + 24 L-Isoleucine | cytoplasm | - | - | -
PAS_chr4_0465_GLNG_Golgi_N_linked_glycosylation_I_sec_Och1p_complex: PAS chr4 0465 M8 GLNG Golgi N linked glycosylation I sec Och1p complex | 2 GDP-D-mannose + PAS_chr4_0465_M8 → 2 GDP + PAS_chr4_0465_M8_GNG_G1 | Golgi | - | - | -
PAS_chr4_0465_GLNG_Golgi_N_linked_glycosylation_II_sec_MPOLI_complex: PAS chr4 0465 M8 GLNG Golgi N linked glycosylation II sec MPOLI complex | 3.6 GDP-D-mannose + PAS_chr4_0465_M8_GNG_G1 → 3.6 GDP + PAS_chr4_0465_M8_GNG_G2 | Golgi | - | - | -
PAS_chr4_0465_GLNG_Golgi_N_linked_glycosylation_III_sec_MPoLII_complex: PAS chr4 0465 M8 GLNG Golgi N linked glycosylation III sec MPoLII complex | 12 GDP-D-mannose + PAS_chr4_0465_M8_GNG_G2 → 12 GDP + PAS_chr4_0465_M8_GNG_G3 | Golgi | - | - | -
PAS_chr4_0465_GLNG_Golgi_N_linked_glycosylation_II_sec_Mnn2pA_complex: PAS chr4 0465 M8 GLNG Golgi N linked glycosylation II sec Mnn2pA complex | 0.4 GDP-D-mannose + PAS_chr4_0465_M8_GNG_G3 → 0.4 GDP + PAS_chr4_0465_M8_GNG_G4 | Golgi | - | - | -
PAS_chr4_0465_Mature: PAS_chr4_0465_M8_GNG_G4 Mature | PAS_chr4_0465_M8_GNG_G4 → PAS_chr4_0465_M8_GNG_G4_mature | Golgi | - | - | -
PAS_chr4_0465_GLNG_Golgi_N_linked_glycosylation_II_sec_Mnn2pB_complex: PAS chr4 0465 M8 GLNG Golgi N linked glycosylation II sec Mnn2pB complex | 0.4 GDP-D-mannose + PAS_chr4_0465_M8_GNG_G3 → 0.4 GDP + PAS_chr4_0465_M8_GNG_G4 | Golgi | - | - | -
PAS_chr4_0465_GLNG_Golgi_N_linked_glycosylation_II_sec_Mnn2pC_complex: PAS chr4 0465 M8 GLNG Golgi N linked glycosylation II sec Mnn2pC complex | 0.4 GDP-D-mannose + PAS_chr4_0465_M8_GNG_G3 → 0.4 GDP + PAS_chr4_0465_M8_GNG_G4 | Golgi | - | - | -
PAS_chr4_0471_degradation_misfolding_c | PAS_chr4_0471_misfolding → PAS_chr4_0471_subunit | cytoplasm | - | - | -
r_PAS_chr4_0471_subunit_degradation | 626 H2O + 626 ATP + PAS_chr4_0471_subunit → 626 H+ + 626 Phosphate + 11 L-Glutamine + 20 L-Glutamate + 626 ADP + 10 L-Methionine + 44 L-Serine + 15 L-Alanine + 43 L-Aspartate + 30 Glycine + 18 L-Asparagine + 21 L-Arginine + 8 L-Tryptophan + 24 L-Phenylalanine + 30 L-Lysine + 16 L-Tyrosine + 33 L-Threonine + 8 L-Cysteine + 45 L-Leucine + 9 L-Histidine + 38 L-Valine + 27 L-Proline + 33 L-Isoleucine | cytoplasm | - | - | -
PAS_chr4_0471_GLNG_Golgi_N_linked_glycosylation_I_sec_Och1p_complex: PAS chr4 0471 M8 GLNG Golgi N linked glycosylation I sec Och1p complex | GDP-D-mannose + PAS_chr4_0471_M8 → GDP + PAS_chr4_0471_M8_GNG_G1 | Golgi | - | - | -
PAS_chr4_0471_GLNG_Golgi_N_linked_glycosylation_II_sec_MPOLI_complex: PAS chr4 0471 M8 GLNG Golgi N linked glycosylation II sec MPOLI complex | 1.8 GDP-D-mannose + PAS_chr4_0471_M8_GNG_G1 → 1.8 GDP + PAS_chr4_0471_M8_GNG_G2 | Golgi | - | - | -
PAS_chr4_0471_GLNG_Golgi_N_linked_glycosylation_III_sec_MPoLII_complex: PAS chr4 0471 M8 GLNG Golgi N linked glycosylation III sec MPoLII complex | 6 GDP-D-mannose + PAS_chr4_0471_M8_GNG_G2 → 6 GDP + PAS_chr4_0471_M8_GNG_G3 | Golgi | - | - | -
PAS_chr4_0471_GLNG_Golgi_N_linked_glycosylation_II_sec_Mnn2pA_complex: PAS chr4 0471 M8 GLNG Golgi N linked glycosylation II sec Mnn2pA complex | 0.2 GDP-D-mannose + PAS_chr4_0471_M8_GNG_G3 → 0.2 GDP + PAS_chr4_0471_M8_GNG_G4 | Golgi | - | - | -
PAS_chr4_0471_Mature: PAS_chr4_0471_M8_GNG_G4 Mature | PAS_chr4_0471_M8_GNG_G4 → PAS_chr4_0471_M8_GNG_G4_mature | Golgi | - | - | -
PAS_chr4_0471_GLNG_Golgi_N_linked_glycosylation_II_sec_Mnn2pB_complex: PAS chr4 0471 M8 GLNG Golgi N linked glycosylation II sec Mnn2pB complex | 0.2 GDP-D-mannose + PAS_chr4_0471_M8_GNG_G3 → 0.2 GDP + PAS_chr4_0471_M8_GNG_G4 | Golgi | - | - | -
PAS_chr4_0471_GLNG_Golgi_N_linked_glycosylation_II_sec_Mnn2pC_complex: PAS chr4 0471 M8 GLNG Golgi N linked glycosylation II sec Mnn2pC complex | 0.2 GDP-D-mannose + PAS_chr4_0471_M8_GNG_G3 → 0.2 GDP + PAS_chr4_0471_M8_GNG_G4 | Golgi | - | - | -
PAS_chr4_0477_folding_m: PAS_chr4_0477 folding into m | PAS_chr4_0477_peptide → PAS_chr4_0477_folding | mitochondrion | - | - | -
PAS_chr4_0477_misfold_m: PAS_chr4_0477 Misfolding | PAS_chr4_0477_folding → PAS_chr4_0477_misfolding | mitochondrion | - | - | -
PAS_chr4_0477_degradation_misfolding_m: PAS_chr4_0477 Misfolding | PAS_chr4_0477_misfolding → PAS_chr4_0477_subunit | mitochondrion | - | - | -
PAS_chr4_0488_degradation_misfolding_c | PAS_chr4_0488_misfolding → PAS_chr4_0488_subunit | cytoplasm | - | - | -
r_PAS_chr4_0488_subunit_degradation | 341 H2O + 341 ATP + PAS_chr4_0488_subunit → 341 H+ + 341 Phosphate + 11 L-Glutamine + 7 L-Glutamate + 341 ADP + 6 L-Methionine + 17 L-Serine + 20 L-Alanine + 8 L-Aspartate + 26 Glycine + 11 L-Asparagine + 5 L-Arginine + 4 L-Tryptophan + 14 L-Phenylalanine + 20 L-Lysine + 14 L-Tyrosine + 19 L-Threonine + 5 L-Cysteine + 28 L-Leucine + 3 L-Histidine + 14 L-Valine + 13 L-Proline + 19 L-Isoleucine | cytoplasm | - | - | -
PAS_chr4_0488_GLNG_Golgi_N_linked_glycosylation_I_sec_Och1p_complex: PAS chr4 0488 M8 GLNG Golgi N linked glycosylation I sec Och1p complex | GDP-D-mannose + PAS_chr4_0488_M8 → GDP + PAS_chr4_0488_M8_GNG_G1 | Golgi | - | - | -
PAS_chr4_0488_GLNG_Golgi_N_linked_glycosylation_II_sec_MPOLI_complex: PAS chr4 0488 M8 GLNG Golgi N linked glycosylation II sec MPOLI complex | 1.8 GDP-D-mannose + PAS_chr4_0488_M8_GNG_G1 → 1.8 GDP + PAS_chr4_0488_M8_GNG_G2 | Golgi | - | - | -
PAS_chr4_0488_GLNG_Golgi_N_linked_glycosylation_III_sec_MPoLII_complex: PAS chr4 0488 M8 GLNG Golgi N linked glycosylation III sec MPoLII complex | 6 GDP-D-mannose + PAS_chr4_0488_M8_GNG_G2 → 6 GDP + PAS_chr4_0488_M8_GNG_G3 | Golgi | - | - | -
PAS_chr4_0488_GLNG_Golgi_N_linked_glycosylation_II_sec_Mnn2pA_complex: PAS chr4 0488 M8 GLNG Golgi N linked glycosylation II sec Mnn2pA complex | 0.2 GDP-D-mannose + PAS_chr4_0488_M8_GNG_G3 → 0.2 GDP + PAS_chr4_0488_M8_GNG_G4 | Golgi | - | - | -
PAS_chr4_0488_Mature: PAS_chr4_0488_M8_GNG_G4 Mature | PAS_chr4_0488_M8_GNG_G4 → PAS_chr4_0488_M8_GNG_G4_mature | Golgi | - | - | -
PAS_chr4_0488_GLNG_Golgi_N_linked_glycosylation_II_sec_Mnn2pB_complex: PAS chr4 0488 M8 GLNG Golgi N linked glycosylation II sec Mnn2pB complex | 0.2 GDP-D-mannose + PAS_chr4_0488_M8_GNG_G3 → 0.2 GDP + PAS_chr4_0488_M8_GNG_G4 | Golgi | - | - | -
PAS_chr4_0488_GLNG_Golgi_N_linked_glycosylation_II_sec_Mnn2pC_complex: PAS chr4 0488 M8 GLNG Golgi N linked glycosylation II sec Mnn2pC complex | 0.2 GDP-D-mannose + PAS_chr4_0488_M8_GNG_G3 → 0.2 GDP + PAS_chr4_0488_M8_GNG_G4 | Golgi | - | - | -
PAS_chr4_0508_degradation_misfolding_c | PAS_chr4_0508_misfolding → PAS_chr4_0508_subunit | cytoplasm | - | - | -
r_PAS_chr4_0508_subunit_degradation | 816 H2O + 816 ATP + PAS_chr4_0508_subunit → 816 H+ + 816 Phosphate + 25 L-Glutamine + 33 L-Glutamate + 816 ADP + 15 L-Methionine + 56 L-Serine + 39 L-Alanine + 48 L-Aspartate + 43 Glycine + 43 L-Asparagine + 22 L-Arginine + 15 L-Tryptophan + 27 L-Phenylalanine + 13 L-Lysine + 37 L-Tyrosine + 42 L-Threonine + 6 L-Cysteine + 45 L-Leucine + 20 L-Histidine + 26 L-Valine + 40 L-Proline + 34 L-Isoleucine | cytoplasm | - | - | -
PAS_chr4_0508_GLNG_Golgi_N_linked_glycosylation_I_sec_Och1p_complex: PAS chr4 0508 M8 GLNG Golgi N linked glycosylation I sec Och1p complex | 6 GDP-D-mannose + PAS_chr4_0508_M8 → 6 GDP + PAS_chr4_0508_M8_GNG_G1 | Golgi | - | - | -
PAS_chr4_0508_GLNG_Golgi_N_linked_glycosylation_II_sec_MPOLI_complex: PAS chr4 0508 M8 GLNG Golgi N linked glycosylation II sec MPOLI complex | 10.8 GDP-D-mannose + PAS_chr4_0508_M8_GNG_G1 → 10.8 GDP + PAS_chr4_0508_M8_GNG_G2 | Golgi | - | - | -